Path2Models BMID000000141084: Phenylalanine, tyrosine and tryptophan biosynthesis
Organism: Stackebrandtia nassauensis (strain DSM 44728 / NRRL B-16338 / NBRC 102104 / LLR-40K-21)
30 reactions and 44 genes.
The model assigns no subsystems; reactions are grouped by the KEGG pathway of their KEGG reaction, so a group may be only a fragment of its pathway. Arrows are two-way because the pipeline did not curate directions.

- H2O + D-glyceraldehyde 3-phosphate + L-tryptophan zwitterion <-> L-serine + (1S,2R)-1-C-(indol-3-yl)glycerol 3-phosphate(2-) in the intracellular. L-serine hydro-lyase [adding 1-C-(indol-3-yl)glycerol 3-phosphate; L-tryptophan and glyceraldehyde-3-phosphate-forming] (EC 4.2.1.20), encoded by Snas_2510 or Snas_2511 or MetaCyc_GHHC_1513_MONOMER or MetaCyc_GHHC_2532_MONOMER.
- indole + D-glyceraldehyde 3-phosphate <-> (1S,2R)-1-C-(indol-3-yl)glycerol 3-phosphate(2-) in the intracellular. (1S,2R)-1-C-(indol-3-yl)glycerol 3-phosphate D-glyceraldehyde-3-phosphate-lyase (EC 4.1.2.8, 4.2.1.20), encoded by Snas_2511 or MetaCyc_GHHC_1513_MONOMER or MetaCyc_GHHC_2532_MONOMER or MetaCyc_GHHC_2533_MONOMER.
- H(+) + 1-(2-carboxylatophenylamino)-1-deoxy-D-ribulose 5-phosphate(3-) <-> CO(2) + H2O + (1S,2R)-1-C-(indol-3-yl)glycerol 3-phosphate(2-) in the intracellular. 1-(2-Carboxyphenylamino)-1-deoxy-D-ribulose-5-phosphate carboxy-lyase(cyclizing) (EC 4.1.1.48), encoded by Snas_2509 or MetaCyc_GHHC_2531_MONOMER.
- H(+) + prephenate <-> CO(2) + H2O + keto-phenylpyruvate in the intracellular. prephenate hydro-lyase (decarboxylating; phenylpyruvate-forming) (EC 1.3.1.12, 4.2.1.51, 4.2.1.91), encoded by Snas_6401 or MetaCyc_GHHC_6454_MONOMER.
- H(+) + L-arogenate(1-) <-> CO(2) + H2O + L-phenylalanine in the intracellular. L-arogenate hydro-lyase (decarboxylating; L-phenylalanine-forming) (EC 4.2.1.51, 4.2.1.91), encoded by Snas_6401.
- prephenate + NAD(+) <-> NADH(2-) + CO(2) + 3-(4-hydroxyphenyl)pyruvate in the intracellular. Prephenate:NAD+ oxidoreductase(decarboxylating) (EC 1.3.1.12, 1.3.1.43, 1.3.1.52), encoded by Snas_0236 or MetaCyc_GHHC_241_MONOMER.
- 2-oxoglutarate + L-tyrosine zwitterion <-> 3-(4-hydroxyphenyl)pyruvate + L-glutamate in the intracellular. L-tyrosine:2-oxoglutarate aminotransferase (EC 2.6.1.1, 2.6.1.5, 2.6.1.57, 2.6.1.9), encoded by Snas_4950 or Snas_0289 or Snas_3996.
- CO(2) + 3-(4-hydroxyphenyl)pyruvate + NADPH <-> NADP(+) + prephenate in the intracellular. Prephenate:NADP+ oxidoreductase(decarboxylating) (EC 1.3.1.13, 1.3.1.43), encoded by Snas_0236 or MetaCyc_GHHC_241_MONOMER.
- H(+) + NADPH + 3-Dehydroshikimate <-> NADP(+) + shikimate in the intracellular. Shikimate:NADP+ 3-oxidoreductase (EC 1.1.1.25, 1.1.1.282), encoded by Snas_3875 or Snas_5094 or MetaCyc_GHHC_3902_MONOMER or MetaCyc_GHHC_5129_MONOMER.
- H(+) + 3-phosphoshikimate + ADP <-> ATP + shikimate in the intracellular. ATP:shikimate 3-phosphotransferase (EC 2.7.1.71), encoded by Snas_2995 or Snas_3142 or MetaCyc_GHHC_3021_MONOMER or MetaCyc_GHHC_3168_MONOMER.
- 3-Dehydroshikimate + pyrroloquinoline quinol(3-) <-> pyrroloquinoline quinone + shikimate in the intracellular. Shikimate:pyrroloquinoline-quinone 3-oxidoreductase (EC 1.1.5.8, 1.1.99.25), encoded by Snas_3875 or Snas_5094.
- H(+) + NADH(2-) + 3-Dehydroshikimate <-> shikimate + NAD(+) in the intracellular. shikimate:NAD+ 3-oxidoreductase (EC 1.1.1.-, 1.1.1.25, 1.1.1.282), encoded by Snas_3875 or Snas_5094.
- H2O + NAD(+) + L-phenylalanine <-> H(+) + NADH(2-) + NH4(+) + keto-phenylpyruvate in the intracellular. L-phenylalanine:NAD+ oxidoreductase (deaminating) (EC 1.4.1.20, 1.4.1.9), encoded by Snas_0289 or Snas_3996 or Snas_4950.
- H(+) + anthranilate + H2O + pyruvate <-> NH4(+) + chorismate(2-) in the intracellular. chorismate pyruvate-lyase (amino-accepting; anthranilate-forming) (EC 4.1.3.27), encoded by Snas_0686.
- chorismate(2-) + phosphate <-> 5-O-(1-carboxylatovinyl)-3-phosphonatoshikimate in the intracellular. 5-O-(1-Carboxyvinyl)-3-phosphoshikimate phosphate-lyase (chorismate-forming) (EC 4.2.3.5), encoded by Snas_3141 or MetaCyc_GHHC_3167_MONOMER.
- 3-phosphoshikimate + phosphoenolpyruvate <-> 5-O-(1-carboxylatovinyl)-3-phosphonatoshikimate + phosphate in the intracellular. Phosphoenolpyruvate:3-phosphoshikimate 5-O-(1-carboxyvinyl)-transferase (EC 2.5.1.19), encoded by Snas_5192 or MetaCyc_GHHC_5227_MONOMER.
- H(+) + anthranilate + pyruvate + L-glutamate <-> chorismate(2-) + L-glutamine zwitterion in the intracellular. Chorismate pyruvate-lyase (amino-accepting) (EC 4.1.3.27), encoded by Snas_0686 or MetaCyc_GHHC_697_MONOMER or MetaCyc_GHHC_6183_MONOMER.
- chorismate(2-) <-> prephenate in the intracellular. Chorismate pyruvatemutase (EC 5.4.99.5), encoded by Snas_6087 or MetaCyc_GHHC_6135_MONOMER.
- H2O + dioxygen + L-phenylalanine <-> NH4(+) + keto-phenylpyruvate + hydrogen peroxide in the intracellular. L-Phenylalanine:oxygen oxidoreductase (deaminating) (EC 1.4.3.2), encoded by Snas_0289 or Snas_3996 or Snas_4950.
- H(+) + H2O + dioxygen + L-tyrosine zwitterion <-> H(+) + NH4(+) + 3-(4-hydroxyphenyl)pyruvate + hydrogen peroxide in the intracellular. L-Tyrosine:oxygen oxidoreductase (deaminating) (EC 1.4.3.2), encoded by Snas_0289 or Snas_3996 or Snas_4950.
- pyruvate + L-tyrosine zwitterion <-> 3-(4-hydroxyphenyl)pyruvate + L-alanine zwitterion in the intracellular. L-tyrosine:pyruvate aminotransferase (EC 2.6.1.58), encoded by Snas_0289 or Snas_3996 or Snas_4950.
- pyruvate + L-phenylalanine <-> keto-phenylpyruvate + L-alanine zwitterion in the intracellular. L-phenylalanine:pyruvate aminotransferase (EC 2.6.1.58), encoded by Snas_0289 or Snas_3996 or Snas_4950.
- 2-oxoglutarate + L-phenylalanine <-> keto-phenylpyruvate + L-glutamate in the intracellular. L-Phenylalanine:2-oxoglutarate aminotransferase (EC 2.6.1.1, 2.6.1.24, 2.6.1.42, 2.6.1.5, 2.6.1.57, 2.6.1.58, 2.6.1.60, 2.6.1.7, 2.6.1.9), encoded by Snas_0289 or Snas_3996 or Snas_4950.
- H2O + L-tryptophan zwitterion <-> indole + L-serine in the intracellular. L-serine hydro-lyase (adding indole; L-tryptophan-forming) (EC 4.2.1.122, 4.2.1.20), encoded by Snas_2510 or Snas_2511 or MetaCyc_GHHC_1513_MONOMER or MetaCyc_GHHC_2532_MONOMER.
- H2O + D-erythrose 4-phosphate(2-) + phosphoenolpyruvate <-> 7-phospho-2-dehydro-3-deoxy-D-arabino-heptonate + phosphate in the intracellular. Phosphoenolpyruvate:D-erythrose-4-phosphate C-(1-carboxyvinyl)transferase (phosphate hydrolysing, 2-carboxy-2-oxoethyl-forming) (EC 2.5.1.54, 4.1.2.15), encoded by Snas_3347 or Snas_5038 or MetaCyc_GHHC_3373_MONOMER or MetaCyc_GHHC_4550_MONOMER or MetaCyc_GHHC_5072_MONOMER.
- (-)-3-dehydroquinate + phosphate <-> 7-phospho-2-dehydro-3-deoxy-D-arabino-heptonate in the intracellular. 2-Dehydro-3-deoxy-D-arabino-heptonate 7-phosphate phosphate-lyase (cyclyzing) (EC 4.2.3.4, 4.6.1.3), encoded by Snas_3142 or MetaCyc_GHHC_5722_MONOMER.
- anthranilate + 5-phosphoribosyl diphosphate <-> diphosphate(3-) + N-(5-phosphonato-beta-D-ribosyl)anthranilate in the intracellular. N-(5-Phospho-D-ribosyl)anthranilate:pyrophosphate phosphoribosyl-transferase (EC 2.4.2.18), encoded by Snas_4122 or MetaCyc_GHHC_4150_MONOMER.
- N-(5-phosphonato-beta-D-ribosyl)anthranilate <-> 1-(2-carboxylatophenylamino)-1-deoxy-D-ribulose 5-phosphate(3-) in the intracellular. N-(5-Phospho-beta-D-ribosyl)anthranilate ketol-isomerase (EC 5.3.1.24), encoded by Snas_3992 or MetaCyc_GHHC_4020_MONOMER.
- H2O + 3-Dehydroshikimate <-> (-)-3-dehydroquinate in the intracellular. 3-Dehydroquinate hydro-lyase (EC 4.2.1.10), encoded by Snas_3143 or MetaCyc_GHHC_3169_MONOMER.
- 3-Dehydroshikimate <-> H2O + 3,4-dihydroxybenzoate in the intracellular. 3-dehydroshikimate hydro-lyase (EC 4.2.1.118), encoded by MetaCyc_GHHC_5130_MONOMER.